ic_1306 (pascalaldo/bigg_models_data): Citric Acid Cycle
Organism: an organism or community that the file does not name
14 reactions and 21 genes.
The model file names no subsystems; reactions are grouped by the subsystem or pathway that their identifiers have in BiGG, VMH, KEGG or MetaCyc, so a group may be only a fragment of its pathway.

reaction | equation | compartment | EC | gene rule | PMID
fumarate reductase | 2-Demethylmenaquinol 8 + Fumarate => 2-Demethylmenaquinone 8 + Succinate | cytosol | 1.3.99.1 | c5239 and c5240 and c5241 and c5242 | -
succinyl-CoA synthetase (ADP-forming) | ATP + Coenzyme A + Succinate <=> ADP + Phosphate + Succinyl-CoA | cytosol | 6.2.1.5 | c0805 and c0806 | -
fumarase | Fumarate + H2O <=> L-Malate | cytosol | 4.2.1.2 | c2004 or c2003 | -
malate dehydrogenase | L-Malate + Nicotinamide adenine dinucleotide <=> H+ + Nicotinamide adenine dinucleotide - reduced + Oxaloacetate | cytosol | 1.1.1.299, 1.1.1.37 | c3991 | -
citrate synthase | Acetyl-CoA + H2O + Oxaloacetate => Citrate + Coenzyme A + H+ | cytosol | 2.3.3.1, 2.3.3.16, 2.3.3.3 | c0796 | -
aconitase (half-reaction A, Citrate hydro-lyase) | Citrate <=> cis-Aconitate + H2O | cytosol | 4.2.1.3 | c0147 or c1745 | -
aconitase (half-reaction B, Isocitrate hydro-lyase) | cis-Aconitate + H2O <=> Isocitrate | cytosol | 4.2.1.3 | c0147 or c1745 | -
isocitrate dehydrogenase (NADP) | Isocitrate + Nicotinamide adenine dinucleotide phosphate <=> 2-Oxoglutarate + CO2 + Nicotinamide adenine dinucleotide phosphate - reduced | cytosol | 1.1.1.42 | c1517 | -
2-Oxogluterate dehydrogenase | 2-Oxoglutarate + Coenzyme A + Nicotinamide adenine dinucleotide => CO2 + Nicotinamide adenine dinucleotide - reduced + Succinyl-CoA | cytosol | 1.2.1.52, 1.2.4.2, 1.8.1.4 | c0145 and c0803 and c0804 | -
Citrate lyase | Citrate => Acetate + Oxaloacetate | cytosol | 4.1.3.6 | (c0704 and c0706 and citD) and c0702 | -
malate oxidase | L-Malate + O2 <=> Hydrogen peroxide + Oxaloacetate | cytosol | 1.1.5.4 | - | -
Malate dehydrogenase (ubiquinone 8 as acceptor) | L-Malate + Ubiquinone-8 => Oxaloacetate + Ubiquinol-8 | cytosol | - | c2751 | -
Malate dehydrogenase (menaquinone 8 as acceptor) | L-Malate + Menaquinone 8 => Menaquinol 8 + Oxaloacetate | cytosol | - | c2751 | -
fumarate reductase | Fumarate + Menaquinol 8 => Menaquinone 8 + Succinate | cytosol | - | c5239 and c5240 and c5241 and c5242 | -

Genes: c0147, c1745, c0145, c0803, c0804, c0704, c0706, citD, c0702, c0796, c5239, c5240, c5241, c5242, c2004, c2003, c1517, c3991, c2751, c0805, c0806